A KEGG organism pathway
Organism: Enterococcus sp. CR-Ec1 (Prokaryotes > Bacteria > Bacilli > Enterococcus)
Genes are placed on KEGG's reference pathway by orthology. The organism may not use every step.
Only part of this genome's gene assignments is listed here.

Reactions:
* Malonyl-CoA + Acyl-carrier protein => Malonyl-[acyl-carrier protein]. Malonyl-CoA + Acyl-carrier protein <=> CoA + Malonyl-[acyl-carrier protein] (R01626, EC 2.3.1.39). Catalysed by [acyl-carrier-protein] S-malonyltransferase: fabD (CXM95_10290).

Name of this pathway: Mycolic acid biosynthesis - Enterococcus sp. CR-Ec1
KEGG pathway eni00074
Class: Metabolism > Lipid metabolism
